Cardiolipin Biosynthesis CL(16:0/16:1(9Z)/18:3(6Z,9Z,12Z)/20:5(5Z,8Z,11Z,14Z,17Z)) (SMP0083524, PW084542)

Organism: Caenorhabditis elegans
Category: Metabolic

Description
Cardiolipin (CL) is an important component of the inner mitochondrial membrane where it constitutes about 20% of the total lipid composition. It is essential for the optimal function of numerous enzymes that are involved in mitochondrial energy metabolism (Wikipedia). Cardiolipin biosynthesis occurs mainly in the mitochondria, but there also exists an alternative synthesis route for CDP-diacylglycerol that takes place in the endoplasmic reticulum. This second route may supplement this pathway. All membrane-localized enzymes are coloured dark green in the image. First, dihydroxyacetone phosphate (or glycerone phosphate) from glycolysis is used by the cytosolic enzyme glycerol-3-phosphate dehydrogenase [NAD(+)] to synthesize sn-glycerol 3-phosphate. Second, the mitochondrial outer membrane enzyme glycerol-3-phosphate acyltransferase esterifies an acyl-group to the sn-1 position of sn-glycerol 3-phosphate to form 1-acyl-sn-glycerol 3-phosphate (lysophosphatidic acid or LPA). Third, the enzyme 1-acyl-sn-glycerol-3-phosphate acyltransferase converts LPA into phosphatidic acid (PA or 1,2-diacyl-sn-glycerol 3-phosphate) by esterifying an acyl-group to the sn-2 position of the glycerol backbone. PA is then transferred to the inner mitochondrial membrane to continue cardiolipin synthesis. Fourth, magnesium-dependent phosphatidate cytidylyltransferase catalyzes the conversion of PA into CDP-diacylglycerol. Fifth, CDP-diacylglycerol--glycerol-3-phosphate 3-phosphatidyltransferase synthesizes phosphatidylglycerophosphate (PGP). Sixth, phosphatidylglycerophosphatase and protein-tyrosine phosphatase dephosphorylates PGP to form phosphatidylglycerol (PG). Last, cardiolipin synthase catalyzes the synthesis of cardiolipin by transferring a phosphatidyl group from a second CDP-diacylglycerol to PG.

Steps
1. NADH + Dihydroxyacetone phosphate + Hydrogen Ion => NAD + Glycerol 3-phosphate; enzyme: Glycerol-3-phosphate dehydrogenase [NAD(+)], cytoplasmic (gpdh-2)
2. Palmityl-CoA + Glycerol 3-phosphate => Coenzyme A + LPA(16:0/0:0); enzyme: Probable glycerol-3-phosphate acyltransferase, mitochondrial (acl-6)
3. LPA(16:0/0:0) + Palmitoleyl-CoA => Coenzyme A + PA(16:0/16:1(9Z)); enzyme: Putative 1-acyl-sn-glycerol-3-phosphate acyltransferase acl-1 (acl-1)
4. Transport: PA(16:0/16:1(9Z)) [Mitochondrial Outer Membrane] => PA(16:0/16:1(9Z)) [Mitochondrial Inner Membrane]
5. Cytidine triphosphate + PA(16:0/16:1(9Z)) => CDP-DG(16:0/16:1(9Z)) + Pyrophosphate; enzyme: Phosphatidate cytidylyltransferase (cdgs-1); EC 2.7.7.41
6. CDP-DG(16:0/16:1(9Z)) + Glycerol 3-phosphate => PGP(16:0/16:1(9Z)) + Cytidine monophosphate; enzyme: CDP-diacylglycerol--glycerol-3-phosphate 3-phosphatidyltransferase (pgs-1); EC 2.7.8.5
7. PGP(16:0/16:1(9Z)) + Water => PG(16:0/16:1(9Z)) + Phosphate; enzyme: Uncharacterized protein (F13D11.3)
8. PG(16:0/16:1(9Z)) + CDP-DG(18:3(6Z,9Z,12Z)/20:5(5Z,8Z,11Z,14Z,17Z)) => Cytidine monophosphate + CL(16:0/16:1(9Z)/18:3(6Z,9Z,12Z)/20:5(5Z,8Z,11Z,14Z,17Z)); enzyme: Probable cardiolipin synthase (CMP-forming) (crls-1)

Linked pathways
Glycolysis via Dihydroxyacetone phosphate

Proteins
Probable glycerol-3-phosphate dehydrogenase 2 (gpdh-2, P34517); Probable cardiolipin synthase (CMP-forming) (crls-1, O01916); Uncharacterized protein (F13D11.3, Q19388); CDP-diacylglycerol--glycerol-3-phosphate 3-phosphatidyltransferase (pgs-1, Q9BL79); Phosphatidate cytidylyltransferase (cdgs-1, P53439); Putative 1-acyl-sn-glycerol-3-phosphate acyltransferase acl-1 (acl-1, Q93841); Probable glycerol-3-phosphate acyltransferase, mitochondrial (acl-6, Q22949)

Metabolites
CDP-DG(16:0/16:1(9Z)); CDP-DG(18:3(6Z,9Z,12Z)/20:5(5Z,8Z,11Z,14Z,17Z)); CL(16:0/16:1(9Z)/18:3(6Z,9Z,12Z)/20:5(5Z,8Z,11Z,14Z,17Z)); Coenzyme A; Cytidine monophosphate; Cytidine triphosphate; Dihydroxyacetone phosphate; Glycerol 3-phosphate; Hydrogen Ion; LPA(16:0/0:0); NAD; NADH; PA(16:0/16:1(9Z)); PG(16:0/16:1(9Z)); PGP(16:0/16:1(9Z)); Palmitoleyl-CoA; Palmityl-CoA; Phosphate; Pyrophosphate; Water